Cardiolipin Biosynthesis CL(i-14:0/a-15:0/i-14:0/i-16:0) (SMP0061309, PW062260)

Organism: Homo sapiens
Category: Disease

Summary:
Cardiolipin (CL) is an important component of the inner mitochondrial membrane where it constitutes about 20% of the total lipid composition. It is essential for the optimal function of numerous enzymes that are involved in mitochondrial energy metabolism. (Wikipedia) Cardiolipin biosynthesis occurs mainly in the mitochondria, but there also exists an alternative synthesis route for CDP-diacylglycerol that takes place in the endoplasmic reticulum. This second route may supplement this pathway. All membrane-localized enzymes are coloured dark green in the image. First, dihydroxyacetone phosphate (or glycerone phosphate) from glycolysis is used by the cytosolic enzyme glycerol-3-phosphate dehydrogenase [NAD(+)] to synthesize sn-glycerol 3-phosphate. Second, the mitochondrial outer membrane enzyme glycerol-3-phosphate acyltransferase esterifies an acyl-group to the sn-1 position of sn-glycerol 3-phosphate to form 1-acyl-sn-glycerol 3-phosphate (lysophosphatidic acid or LPA). Third, the enzyme 1-acyl-sn-glycerol-3-phosphate acyltransferase converts LPA into phosphatidic acid (PA or 1,2-diacyl-sn-glycerol 3-phosphate) by esterifying an acyl-group to the sn-2 position of the glycerol backbone. PA is then transferred to the inner mitochondrial membrane to continue cardiolipin synthesis. Fourth, magnesium-dependent phosphatidate cytidylyltransferase catalyzes the conversion of PA into CDP-diacylglycerol. Fifth, CDP-diacylglycerol--glycerol-3-phosphate 3-phosphatidyltransferase synthesizes phosphatidylglycerophosphate (PGP). Sixth, phosphatidylglycerophosphatase and protein-tyrosine phosphatase dephosphorylates PGP to form phosphatidylglycerol (PG). Last, cardiolipin synthase catalyzes the synthesis of cardiolipin by transferring a phosphatidyl group from a second CDP-diacylglycerol to PG. It requires a divalent metal cation cofactor. Newly synthesized cardiolipins undergo remodeling, a process carried out by the enzyme tafazzin. A mutated tafazzin gene disrupts this post-synthetic remodeling and causes Barth syndrome (BTHS), an X-linked human disease (PMID: 16973164). BTHS patients seem to lack acyl specificity and consequently, many potential cardiolipin species can exist (PMID: 16226238).

Steps:
1. NADH + Dihydroxyacetone phosphate + Hydrogen Ion => NAD + Glycerol 3-phosphate; catalyst: Glycerol-3-phosphate dehydrogenase [NAD(+)], cytoplasmic (GPD1)
2. Isotetradecanoyl-CoA + Glycerol 3-phosphate => Coenzyme A + LPA(i-14:0/0:0); catalyst: Glycerol-3-phosphate acyltransferase 1, mitochondrial (GPAM)
3. LPA(i-14:0/0:0) + Anteisopentadecanoyl-CoA => Coenzyme A + PA(i-14:0/a-15:0); catalyst: 1-acyl-sn-glycerol-3-phosphate acyltransferase epsilon (AGPAT5)
4. Cytidine triphosphate + PA(i-14:0/a-15:0) => CDP-DG(i-14:0/a-15:0) + Pyrophosphate; catalyst: Phosphatidate cytidylyltransferase 2 (CDS2); EC 2.7.7.41
5. CDP-DG(i-14:0/a-15:0) + Glycerol 3-phosphate => Cytidine monophosphate + PGP(i-14:0/a-15:0); catalyst: CDP-diacylglycerol--glycerol-3-phosphate 3-phosphatidyltransferase, mitochondrial (PGS1); EC 2.7.8.5
6. Water + PGP(i-14:0/a-15:0) => PG(i-14:0/a-15:0) + Phosphate; catalyst: Phosphatidylglycerophosphatase and protein-tyrosine phosphatase 1 (PTPMT1)
7. CDP-DG(i-14:0/i-16:0) + PG(i-14:0/a-15:0) => CL(i-14:0/a-15:0/i-14:0/i-16:0) + Cytidine monophosphate; catalyst: Cardiolipin synthase (CRLS1)

Linked pathways:
Glycolysis via Dihydroxyacetone phosphate

Proteins:
Phosphatidate cytidylyltransferase 2 (CDS2, O95674); Cardiolipin synthase (CRLS1, Q9UJA2); CDP-diacylglycerol--glycerol-3-phosphate 3-phosphatidyltransferase, mitochondrial (PGS1, Q32NB8); Glycerol-3-phosphate acyltransferase 1, mitochondrial (GPAM, Q9HCL2); Glycerol-3-phosphate dehydrogenase [NAD(+)], cytoplasmic (GPD1, P21695); Phosphatidylglycerophosphatase and protein-tyrosine phosphatase 1 (PTPMT1, Q8WUK0); 1-acyl-sn-glycerol-3-phosphate acyltransferase epsilon (AGPAT5, Q9NUQ2)

Metabolites:
Anteisopentadecanoyl-CoA; CDP-DG(i-14:0/a-15:0); CDP-DG(i-14:0/i-16:0); CL(i-14:0/a-15:0/i-14:0/i-16:0); Coenzyme A; Cytidine monophosphate; Cytidine triphosphate; Dihydroxyacetone phosphate; Glycerol 3-phosphate; Hydrogen Ion; Isotetradecanoyl-CoA; LPA(i-14:0/0:0); NAD; NADH; PA(i-14:0/a-15:0); PG(i-14:0/a-15:0); PGP(i-14:0/a-15:0); Phosphate; Pyrophosphate; Water

References:
PMID 16678169, PMID 21173190, PMID 22409430, PMID 18238778, PMID 16460752, PMID 24549054, PMID 7772607, PMID 14702039, PMID 17974005